Cardiolipin Biosynthesis CL(18:1(11Z)/16:1(9Z)/22:5(4Z,7Z,10Z,13Z,16Z)/16:1(9Z)) (SMP0028484, PW029361)

Organism: Homo sapiens
Category: Metabolite Pathway / Metabolic

Description
Cardiolipin (CL) is an important component of the inner mitochondrial membrane where it constitutes about 20% of the total lipid composition. It is essential for the optimal function of numerous enzymes that are involved in mitochondrial energy metabolism. (Wikipedia) Cardiolipin biosynthesis occurs mainly in the mitochondria, but there also exists an alternative synthesis route for CDP-diacylglycerol that takes place in the endoplasmic reticulum. This second route may supplement this pathway. All membrane-localized enzymes are coloured dark green in the image. First, dihydroxyacetone phosphate (or glycerone phosphate) from glycolysis is used by the cytosolic enzyme glycerol-3-phosphate dehydrogenase [NAD(+)] to synthesize sn-glycerol 3-phosphate. Second, the mitochondrial outer membrane enzyme glycerol-3-phosphate acyltransferase esterifies an acyl-group to the sn-1 position of sn-glycerol 3-phosphate to form 1-acyl-sn-glycerol 3-phosphate (lysophosphatidic acid or LPA). Third, the enzyme 1-acyl-sn-glycerol-3-phosphate acyltransferase converts LPA into phosphatidic acid (PA or 1,2-diacyl-sn-glycerol 3-phosphate) by esterifying an acyl-group to the sn-2 position of the glycerol backbone. PA is then transferred to the inner mitochondrial membrane to continue cardiolipin synthesis. Fourth, magnesium-dependent phosphatidate cytidylyltransferase catalyzes the conversion of PA into CDP-diacylglycerol. Fifth, CDP-diacylglycerol--glycerol-3-phosphate 3-phosphatidyltransferase synthesizes phosphatidylglycerophosphate (PGP). Sixth, phosphatidylglycerophosphatase and protein-tyrosine phosphatase dephosphorylates PGP to form phosphatidylglycerol (PG). Last, cardiolipin synthase catalyzes the synthesis of cardiolipin by transferring a phosphatidyl group from a second CDP-diacylglycerol to PG. It requires a divalent metal cation cofactor.

Proteins
Phosphatidate cytidylyltransferase 2 (CDS2, O95674); Cardiolipin synthase (CRLS1, Q9UJA2); CDP-diacylglycerol--glycerol-3-phosphate 3-phosphatidyltransferase, mitochondrial (PGS1, Q32NB8); Glycerol-3-phosphate acyltransferase 1, mitochondrial (GPAM, Q9HCL2); Glycerol-3-phosphate dehydrogenase [NAD(+)], cytoplasmic (GPD1, P21695); Phosphatidylglycerophosphatase and protein-tyrosine phosphatase 1 (PTPMT1, Q8WUK0); 1-acyl-sn-glycerol-3-phosphate acyltransferase epsilon (AGPAT5, Q9NUQ2)

Metabolites
CDP-DG(18:1(11Z)/16:1(9Z)); CDP-DG(22:5(4Z,7Z,10Z,13Z,16Z)/16:1(9Z)); CL(18:1(11Z)/16:1(9Z)/22:5(4Z,7Z,10Z,13Z,16Z)/16:1(9Z)); Coenzyme A; Cytidine monophosphate; Cytidine triphosphate; Dihydroxyacetone phosphate; Glycerol 3-phosphate; Hydrogen Ion; LPA(18:1(11Z)/0:0); NAD; NADH; PA(18:1(11Z)/16:1(9Z)); PG(18:1(11Z)/16:1(9Z)); PGP(18:1(11Z)/16:1(9Z)); Palmitoleyl-CoA; Phosphate; Pyrophosphate; Water; cis-Vaccenoyl-CoA

Steps
1. NADH + Dihydroxyacetone phosphate + Hydrogen Ion => NAD + Glycerol 3-phosphate; enzyme: Glycerol-3-phosphate dehydrogenase [NAD(+)], cytoplasmic (GPD1)
2. Glycerol 3-phosphate + cis-Vaccenoyl-CoA => Coenzyme A + LPA(18:1(11Z)/0:0); enzyme: Glycerol-3-phosphate acyltransferase 1, mitochondrial (GPAM)
3. Palmitoleyl-CoA + LPA(18:1(11Z)/0:0) => Coenzyme A + PA(18:1(11Z)/16:1(9Z)); enzyme: 1-acyl-sn-glycerol-3-phosphate acyltransferase epsilon (AGPAT5)
4. Cytidine triphosphate + PA(18:1(11Z)/16:1(9Z)) => CDP-DG(18:1(11Z)/16:1(9Z)) + Pyrophosphate; enzyme: Phosphatidate cytidylyltransferase 2 (CDS2); EC 2.7.7.41
5. CDP-DG(18:1(11Z)/16:1(9Z)) + Glycerol 3-phosphate => Cytidine monophosphate + PGP(18:1(11Z)/16:1(9Z)); enzyme: CDP-diacylglycerol--glycerol-3-phosphate 3-phosphatidyltransferase, mitochondrial (PGS1); EC 2.7.8.5
6. Water + PGP(18:1(11Z)/16:1(9Z)) => PG(18:1(11Z)/16:1(9Z)) + Phosphate; enzyme: Phosphatidylglycerophosphatase and protein-tyrosine phosphatase 1 (PTPMT1)
7. PG(18:1(11Z)/16:1(9Z)) + CDP-DG(22:5(4Z,7Z,10Z,13Z,16Z)/16:1(9Z)) => Cytidine monophosphate + CL(18:1(11Z)/16:1(9Z)/22:5(4Z,7Z,10Z,13Z,16Z)/16:1(9Z)); enzyme: Cardiolipin synthase (CRLS1)

Linked pathways
Glycolysis via Dihydroxyacetone phosphate

References
PMID 16678169, PMID 21173190, PMID 22409430, PMID 18238778, PMID 16460752, PMID 24549054, PMID 7772607, PMID 14702039, PMID 17974005